AGORA2 Klebsiella pneumoniae 1162281: Pentose and glucuronate interconversions
Organism: Klebsiella pneumoniae 1162281
33 reactions and 68 genes.
Reactions are grouped by the subsystem they have in other AGORA2 strains.

1. 2-dehydro-3-deoxy-D-pentonate aldolase
   2-Dehydro-3-deoxy-L-pentonate <-> glycolaldehyde + Pyruvate  (cytoplasm)
   Genes: WP_004181595.1 or WP_004146077.1

2. 2-Dehydro-3-deoxy-D-fuconate glycolaldehyde
   2-Dehydro-3-deoxy-D-fuconate <-> (R)-lactaldehyde + Pyruvate  (cytoplasm)
   Genes: WP_004146077.1 or WP_004181595.1

3. lacaldehyde reductase (R-propane-1,2-diol forming), EC 1.1.1.77
   H+ + (R)-lactaldehyde + NADH <-> (R)-propane-1,2-diol + NAD+  (cytoplasm)
   Genes: WP_002882871.1 or kp1162281_RS03270 or WP_019704782.1

4. Lacaldehyde reductase (R-propane-1,2-diol forming), NADPH, EC 1.1.1.21
   H+ + (R)-lactaldehyde + NADPH <-> (R)-propane-1,2-diol + NADP+  (cytoplasm)
   Genes: kp1162281_RS02940

5. arabinose-5-phosphate isomerase, EC 5.3.1.13
   D-ribulose 5-phosphate(2-) <-> D-Arabinose 5-phosphate  (cytoplasm)
   Genes: kp1162281_RS06140

6. ATP:D-arabinose 5-phosphotransferase
   D-Arabinose + ATP <-> ADP + D-Arabinose 5-phosphate + H+  (cytoplasm)
   Genes: kp1162281_RS14740 or kp1162281_RS17885

7. D-arabitol dehydrogenase, EC 1.1.1.11
   D-Arabitol + NAD+ <-> H+ + NADH + D-xylulose  (cytoplasm)
   Genes: WP_004175121.1 or kp1162281_RS11440 or WP_004175121.1 or kp1162281_RS11440

8. xylose isomerase, EC 5.3.1.5
   aldehydo-D-xylose <-> D-xylulose  (cytoplasm)
   Genes: WP_019705546.1 or WP_019704831.1 or WP_019705053.1 or WP_002891476.1 or kp1162281_RS16645 or WP_019704821.1 or kp1162281_RS08560 or kp1162281_RS02510 or WP_002884631.1

9. L-arabinitol:NADP oxidoreductase, EC 1.1.1.21
   L-arabinitol + NADP+ <-> L-arabinose + H+ + NADPH  (cytoplasm)

10. L-arabinose isomerase, EC 5.3.1.4
   L-arabinose <-> L-Ribulose  (cytoplasm)
   Genes: WP_004177424.1 or kp1162281_RS18480 or kp1162281_RS19495 or kp1162281_RS11215 or kp1162281_RS23615 or WP_004183884.1

11. altronate hydrolase, EC 4.2.1.7
   D-Altronate -> 2-Dehydro-3-deoxy-D-gluconate + H2O  (cytoplasm)
   Genes: WP_002917898.1 or kp1162281_RS06540

12. 2-dehydro-3-deoxygluconokinase, EC 2.7.1.178, 2.7.1.45
   2-Dehydro-3-deoxy-D-gluconate + ATP -> 2-Dehydro-3-deoxy-D-gluconate 6-phosphate + ADP + H+  (cytoplasm)
   Genes: kp1162281_RS08280

13. 2-deoxy-D-gluconate 3-dehydrogenase
   2-Dehydro-3-deoxy-D-gluconate + NAD+ <-> 2,5-Diketo-3-deoxy-D-gluconate + H+ + NADH  (cytoplasm)
   Genes: kp1162281_RS02685 or WP_019705485.1 or kp1162281_RS15790 or WP_002916003.1

14. ATP:D-glucuronate 1-phosphotransferase
   ATP + D-glucuronate <-> 1-Phospho-alpha-D-glucuronate + ADP  (cytoplasm)
   Genes: kp1162281_RS11460

15. 2-dehydro-L-gulonate reductase (NADPH)
   2-Dehydro-L-gulonate + H+ + NADPH <-> L-Idonate + NADP+  (cytoplasm)
   Genes: WP_032409025.1 or WP_002908285.1

16. 2-deoxy-D-gluconate 3-dehydrogenase
   2-Deoxy-D-gluconate + NAD+ <-> 3-Dehydro-2-deoxy-D-gluconate + H+ + NADH  (cytoplasm)
   Genes: kp1162281_RS02685 or WP_019705485.1 or kp1162281_RS15790 or WP_002916003.1

17. D ribose aldose ketose isomerase
   D-ribose <-> D-ribulose  (cytoplasm)
   Genes: kp1162281_RS15685

18. ribitol dehydrogenase, EC 1.1.1.56
   NAD+ + D-ribitol <-> H+ + NADH + D-ribulose  (cytoplasm)
   Genes: kp1162281_RS11455 or kp1162281_RS11455

19. L-Galactono-1,4-lactone:oxygen 3-oxidoreductase
   L-Galactono-1,4-lactone + O2 <-> L-ascorbate + Hydrogen peroxide + H+  (cytoplasm)
   Genes: WP_002883453.1

20. D-Galactono-1,4-lactone hydroxyacylhydrolase
   gamma-D-Galactonolactone + H2O <-> D-Galactonate + H+  (cytoplasm)
   Genes: WP_002889433.1

21. ATP:D-galacturonate 1-phosphotransferase
   ATP + D-Galacturonate <-> ADP + D-Galacturonate 1-phosphate  (cytoplasm)
   Genes: WP_002912442.1

22. glucuronate isomerase (D-glucuronate), EC 5.3.1.12
   D-glucuronate <-> D-Fructuronate  (cytoplasm)
   Genes: kp1162281_RS06535 or WP_002917899.1 or WP_019705192.1

23. Mannonate oxidoreductase, EC 1.1.1.57
   D-Mannonate + NAD+ <-> D-Fructuronate + H+ + NADH  (cytoplasm)
   Genes: kp1162281_RS19075 or WP_019705635.1

24. glucuronate isomerase (D-galacturonate), EC 5.3.1.12
   D-Galacturonate <-> D-Tagaturonate  (cytoplasm)
   Genes: kp1162281_RS06535 or WP_002917899.1 or WP_019705192.1

25. tagaturonate reductase, EC 1.1.1.58
   D-Altronate + NAD+ <-> H+ + NADH + D-Tagaturonate  (cytoplasm)
   Genes: kp1162281_RS19400 or WP_016946268.1 or kp1162281_RS17925 or WP_004190204.1

26. 3-keto-L-gulonate 6-phosphate decarboxylase, EC 4.1.1.85
   3-keto-L-gulonate-6-phosphate + H+ -> CO2 + L-Xylulose 5-phosphate  (cytoplasm)
   Genes: kp1162281_RS01635

27. L-ribulose-5-phosphate 3-epimerase
   L-Ribulose 5-phosphate <-> L-Xylulose 5-phosphate  (cytoplasm)
   Genes: 1037908.3.102_38.peg or 1037908.3.1827_38.peg or 1037908.3.3814_38.peg

28. D-mannonate hydrolyase, EC 4.2.1.8
   D-Mannonate -> 2-Dehydro-3-deoxy-D-gluconate + H2O  (cytoplasm)
   Genes: kp1162281_RS07430 or kp1162281_RS06075 or WP_019704988.1 or WP_004174133.1 or kp1162281_RS09190

29. ATP:D-ribulose-5-phosphate 1-phosphotransferase, EC 2.7.1.19
   ATP + D-ribulose 5-phosphate(2-) <-> ADP + H+ + D-Ribulose 1,5-bisphosphate  (cytoplasm)
   Genes: WP_002920153.1 or kp1162281_RS18155

30. L-ribulose-phosphate 4-epimerase, EC 5.1.3.4
   L-Ribulose 5-phosphate <-> D-xylulose 5-phosphate(2-)  (cytoplasm)
   Genes: kp1162281_RS18475 or WP_019705612.1 or WP_002885687.1

31. Rhamnulokinase, EC 2.7.1.5
   ATP + L-xylulose <-> ADP + H+ + L-Xylulose 1-phosphate  (cytoplasm)
   Genes: kp1162281_RS21435 or WP_002882885.1

32. UDP-glucose 4,6-hydro-lyase (UDP-4-dehydro-6-deoxy-D-glucose-forming)
   UDPglucose <-> H2O + UDP-4-dehydro-6-deoxy-D-glucose  (cytoplasm)
   Genes: kp1162281_RS06075 or kp1162281_RS07430 or WP_004174133.1 or WP_019704988.1

33. UDPglucoseNAD+ oxidoreductase, EC 1.1.1.22
   H2O + 2 NAD+ + UDPglucose <-> 3 H+ + 2 NADH + UDP-D-glucuronate  (cytoplasm)
   Genes: WP_000704907.1 or kp1162281_RS11205